One subsystem of Lactobacillus delbrueckii subsp. bulgaricus strain LBB.B5 (Tjmoutinho/Lactobacillus), a genome-scale metabolic model of Lactobacillus delbrueckii subsp. bulgaricus: 4 reactions and 5 genes.
The model file names no subsystems; reactions are grouped by the subsystem or pathway that their identifiers have in BiGG, VMH, KEGG or MetaCyc, so a group may be only a fragment of its pathway.

- Palmitoyl-CoA + Retinol <-> CoA + Retinol palmitate in the cytosol. Palmitoyl-CoA:retinol O-acyltransferase (EC 2.3.1.76), encoded by 1585_._21_._peg_._152.
- Retinol + Acyl-CoA <-> CoA + H+ + Retinyl ester in the cytosol. Acyl-CoA:retinol O-acyltransferase (EC 2.3.1.76), encoded by 1585_._21_._peg_._152.
- NAD + Retinol <-> NADH + H+ + Retinal in the cytosol. Retinol:NAD+ oxidoreductase (EC 1.1.1.1, 1.1.1.105), encoded by 1585_._21_._peg_._418 or 1585_._21_._peg_._653 or 1585_._21_._peg_._654 or 1585_._21_._peg_._655.
- Palmitoyl-CoA + 11-cis-Retinol <-> CoA + 11-cis-Retinyl palmitate in the cytosol. Palmitoyl-CoA:retinol O-acyltransferase (EC 2.3.1.76), encoded by 1585_._21_._peg_._152.

Subsystem: Retinol metabolism